AGORA2 Shigella flexneri 6603 63: Vitamin B2 metabolism
Organism: Shigella flexneri 6603 63
13 reactions and 12 genes.

- D-ribulose 5-phosphate(2-) => 3,4-dihydroxy-2-butanone 4-phosphate + Formate + proton in the cytosol. 3,4-Dihydroxy-2-butanone-4-phosphate synthase (EC 4.1.99.12), encoded by 766161.3.3582_6.peg. MetaNetX MNXR26412.
- 4-(1-D-Ribitylamino)-5-aminouracil + 3,4-dihydroxy-2-butanone 4-phosphate => 6,7-Dimethyl-8-(1-D-ribityl)lumazine + 2 Water + hydrogenphosphate in the cytosol. riboflavin synthase (EC 2.5.1.9), encoded by 766161.3.439_8.peg. MetaNetX MNXR82301.
- 2 6,7-Dimethyl-8-(1-D-ribityl)lumazine => 4-(1-D-Ribitylamino)-5-aminouracil + Riboflavin in the cytosol. riboflavin synthase (EC 2.5.1.9), encoded by 766161.3.2084_10.peg. MetaNetX MNXR84099.
- ATP + Riboflavin => ADP + FMN + proton in the cytosol. Riboflavin Kinase (EC 2.7.1.26), encoded by 766161.3.5109_19_17.peg. KEGG R00549; MetaNetX MNXR103429.
- ATP + FMN + proton => Flavin adenine dinucleotide oxidized + Diphosphate in the cytosol. FMN Adenylyltransferase (EC 2.7.7.2), encoded by 766161.3.5109_19_17.peg. Rhea 17240; KEGG R00161; MetaNetX MNXR95501.
- 2,5-Diamino-6-(ribosylamino)-4-(3H)-pyrimidinone 5-phosphate + Water + proton => 5-Amino-6-(5-phosphoribosylamino)uracil + Ammonium in the cytosol. diaminohydroxyphosphoribosylaminopryrimidine deaminase (25drapp) (EC 3.5.4.26), encoded by 766161.3.438_2_5.peg.
- 5-Amino-6-(5-phosphoribosylamino)uracil + proton + Nicotinamide adenine dinucleotide phosphate - reduced => 5-Amino-6-(5-phosphoribitylamino)uracil + Nicotinamide adenine dinucleotide phosphate in the cytosol. 5-amino-6-(5-phosphoribosylamino)uracil reductase (EC 1.1.1.193), encoded by 766161.3.438_2_5.peg. MetaNetX MNXR745.
- 5-Amino-6-(5-phosphoribitylamino)uracil + Water => 4-(1-D-Ribitylamino)-5-aminouracil + hydrogenphosphate in the cytosol. pyrimidine phosphatase (EC 3.1.3.-), no gene assigned. MetaNetX MNXR4352.
- 4 Fe2+ + 4 proton + O2 => 4 Fe3+ + 2 Water in the cytosol. Ferroxidase (EC 1.16.3.1), encoded by BD04_RS04615. MetaNetX MNXR2250.
- GTP + 3 Water => 2,5-Diamino-6-hydroxy-4-(5-phosphoribosylamino)-pyrimidine + Formate + 2 proton + Diphosphate in the cytosol. GTP cyclohydrolase II (EC 3.5.4.25), encoded by 766161.3.1564.peg. MetaNetX MNXR2835.
- 2,5-Diamino-6-hydroxy-4-(5-phosphoribosylamino)-pyrimidine + Water + proton => 5-Amino-6-(5-phosphoribosylamino)uracil + Ammonium in the cytosol. diaminohydroxyphosphoribosylaminopyrimidine deaminase (EC 3.5.4.26), encoded by BD04_RS02310 and BD04_RS02310. MetaNetX MNXR82287.
- ATP + GTP => AMP + Guanosine 3-diphosphate 5-triphosphate + proton in the cytosol. GTP diphosphokinase (EC 2.7.6.5), encoded by BD04_RS16265 or BD04_RS21450. MetaNetX MNXR69192.
- Water + NMN => hydrogenphosphate + N-Ribosylnicotinamide in the cytosol. 5-Nucleotidase (dTMP) (EC 3.1.3.35, 3.1.3.5, 3.1.3.89), encoded by BD04_RS02705 or BD04_RS19150. MetaNetX MNXR15016.

Genes: 766161.3.438_2_5.peg, 766161.3.3582_6.peg, BD04_RS02310, BD04_RS04615, 766161.3.5109_19_17.peg, 766161.3.1564.peg, BD04_RS16265, BD04_RS21450, BD04_RS02705, BD04_RS19150, 766161.3.439_8.peg, 766161.3.2084_10.peg